FATTY ACID OXIDATION in an organism or community that the file does not name (part 2 of 2)
Subsystem of iCHO_K1_used (KontoravdiLab/Bilevel-strain-design), a genome-scale metabolic model of an organism or community that the file does not name. It holds 262 reactions and 46 genes.

reaction | equation | compartment | EC | gene rule | PMID
Beta oxidation fatty acid | H2O + NAD(1-) + CoA + C12:1 fatty acyl-coa, derived from C18:1 → H+ + NADH(2-) + Acetyl-CoA + Decanoyl-CoA (n-C10:0CoA) | mitochondrion | - | (100774222 or 100773350 or 100763456) and (100757947) and (100758239) | -
carnitine O-palmitoyltransferase | L-Carnitine + linoelaidyl coenzyme A; trans-9,trans-12-Linoleic CoA ⇌ CoA + Linoelaidyl carnitine; trans, trans-9,12-octadecadienoyl carnitin | cytosol | - | (100770034) or (100762166) or (100767138) | -
transport into the mitochondria (carnitine) | Linoelaidyl carnitine; trans, trans-9,12-octadecadienoyl carnitin [cytosol] → Linoelaidyl carnitine; trans, trans-9,12-octadecadienoyl carnitin [mitochondrion] | several | - | 100765000 | -
carnitine transferase | CoA + Linoelaidyl carnitine; trans, trans-9,12-octadecadienoyl carnitin → L-Carnitine + linoelaidyl coenzyme A; trans-9,trans-12-Linoleic CoA | mitochondrion | - | 100766757 | -
Beta oxidation of fatty acid | H2O + NAD(1-) + CoA + FAD + linoelaidyl coenzyme A; trans-9,trans-12-Linoleic CoA → H+ + NADH(2-) + FADH2 + Acetyl-CoA + C16:2 fatty acyl-coa, derived from C18:2 | mitochondrion | - | (100763159 or 100759026 or 103158536 or 100770943) and (100757947) and (100758239) | -
Beta oxidation of fatty acid | H2O + NAD(1-) + CoA + FAD + C16:2 fatty acyl-coa, derived from C18:2 → H+ + NADH(2-) + FADH2 + Acetyl-CoA + C14:2 fatty acyl-coa, derived from C18:2 | mitochondrion | - | (100763159 or 100759026 or 103158536 or 100770943) and (100757947) and (100758239) | -
Beta oxidation of fatty acid | H2O + NAD(1-) + CoA + FAD + C14:2 fatty acyl-coa, derived from C18:2 → H+ + NADH(2-) + FADH2 + Acetyl-CoA + C12:2 fatty acyl-coa, derived from C18:2 | mitochondrion | - | (100763159 or 100759026 or 103158536 or 100770943) and (100757947) and (100758239) | -
Beta oxidation of fatty acid | H2O + NAD(1-) + CoA + C12:2 fatty acyl-coa, derived from C18:2 → H+ + NADH(2-) + Acetyl-CoA + C10:1 fatty acyl-coa, derived from C18:2 | mitochondrion | - | (100774222 or 100773350 or 100763456) and (100757947) and (100758239) | -
carnitine O-palmitoyltransferase | L-Carnitine + Timnodonyl-CoA; cis-eicosa-5,8,11,14,17-pentaenoyl CoA ⇌ CoA + Timnodonyl carnitine; cis-Icosa-5,8,11,14,17-pentaenoyl carnitine | cytosol | - | (100770034) or (100762166) or (100767138) | -
transport into the mitochondria (carnitine) | Timnodonyl carnitine; cis-Icosa-5,8,11,14,17-pentaenoyl carnitine [cytosol] → Timnodonyl carnitine; cis-Icosa-5,8,11,14,17-pentaenoyl carnitine [mitochondrion] | several | - | 100765000 | -
carnitine transferase | CoA + Timnodonyl carnitine; cis-Icosa-5,8,11,14,17-pentaenoyl carnitine → L-Carnitine + Timnodonyl-CoA; cis-eicosa-5,8,11,14,17-pentaenoyl CoA | mitochondrion | - | 100766757 | -
carnitine O-palmitoyltransferase | L-Carnitine + Tetradecanoyl-CoA (n-C14:0CoA) ⇌ CoA + tetradecanoyl carnitine | cytosol | - | (100762166) or (100767138) or (100770034) | -
transport into the mitochondria (carnitine) | tetradecanoyl carnitine [cytosol] → tetradecanoyl carnitine [mitochondrion] | several | - | 100765000 | -
carnitine transferase | CoA + tetradecanoyl carnitine → L-Carnitine + Tetradecanoyl-CoA (n-C14:0CoA) | mitochondrion | - | 100766757 | -
transport of Octadecenoyl-CoA into mitochondrial matrix | L-Carnitine + 9-octadecenoyl-CoA; cis-9-Octadecenoyl-CoA ⇌ CoA + octadecenoyl carnitine (hypothetical, position of double bond unknown) | cytosol | - | (100767138) or (100770034) or (100762166) | -
C181 transport into the mitochondria | octadecenoyl carnitine (hypothetical, position of double bond unknown) [cytosol] → octadecenoyl carnitine (hypothetical, position of double bond unknown) [mitochondrion] | several | - | 100765000 | -
transport of Octadecenoyl-CoA into mitochondrial matrix | CoA + octadecenoyl carnitine (hypothetical, position of double bond unknown) → L-Carnitine + 9-octadecenoyl-CoA; cis-9-Octadecenoyl-CoA | mitochondrion | - | 100766757 | -
Beta oxidation fatty acid | H2O + NAD(1-) + CoA + FAD + 9-octadecenoyl-CoA; cis-9-Octadecenoyl-CoA → H+ + NADH(2-) + FADH2 + Acetyl-CoA + C16:1 fatty acyl-coa, derived from C18:1 | mitochondrion | - | (100763159 or 100759026 or 103158536 or 100770943) and (100757947) and (100758239) | -
Beta oxidation fatty acid | H2O + NAD(1-) + CoA + FAD + C16:1 fatty acyl-coa, derived from C18:1 → H+ + NADH(2-) + FADH2 + Acetyl-CoA + C14:1 fatty acyl-coa, derived from C18:1 | mitochondrion | - | (100763159 or 100759026 or 103158536 or 100770943) and (100757947) and (100758239) | -
Beta oxidation fatty acid | H2O + NAD(1-) + CoA + FAD + C14:1 fatty acyl-coa, derived from C18:1 → H+ + NADH(2-) + FADH2 + Acetyl-CoA + C12:1 fatty acyl-coa, derived from C18:1 | mitochondrion | - | (100763159 or 100759026 or 103158536 or 100770943) and (100757947) and (100758239) | -
Beta oxidation fatty acid | H2O + NAD(1-) + CoA + C12:1 fatty acyl-coa, derived from C18:1 → H+ + NADH(2-) + Acetyl-CoA + Decanoyl-CoA (n-C10:0CoA) | mitochondrion | - | (100774222 or 100773350 or 100763456) and (100757947) and (100758239) | -
carnitine fatty-acyl transferase | L-Carnitine + R total Coenzyme A ⇌ CoA + R total carnitine | cytosol | - | (100770034) or (100767138) or (100762166) | -
R group transport into the mitochondria | R total carnitine [cytosol] → R total carnitine [mitochondrion] | several | - | 100765000 | -
R group transport into the mitochondria | CoA + R total carnitine → R total Coenzyme A + L-Carnitine | mitochondrion | - | 100766757 | -
DMNONCOACRNCPT1 | L-Carnitine + 4,8 dimethylnonanoyl-CoA ⇌ CoA + 4,8-dimethylnonanoyl carnitine | cytosol | - | - | -
Palmitoyl-CoA:L-carnitine O-palmitoyltransferase Fatty acid metabolism EC:2.3.1.21 | Malonyl-CoA + L-Carnitine ⇌ CoA + Malonyl-Carnitin | cytosol | - | - | -
RE3110 | H+ + Malonyl-CoA + stearidonoyl-CoA → CoA + CO2 + 3-keto-eicosa-8,11,14,17-all-cis-tetraenoyl-CoA | cytosol | - | - | -
RE3112 | H+ + NADPH(-4) + 3-keto-eicosa-8,11,14,17-all-cis-tetraenoyl-CoA ⇌ NADP(-3) + 3(S)-hydroxy-all-cis-8,11,14,17-eicosatetraenoyl-CoA | cytosol | - | - | -
RE3113 | 3(S)-hydroxy-all-cis-8,11,14,17-eicosatetraenoyl-CoA ⇌ H2O + eicosa-2E,8Z,11Z,14Z,17Z-pentaenoyl-CoA | cytosol | - | - | -
RE3106 | H+ + NADPH(-4) + eicosa-2E,8Z,11Z,14Z,17Z-pentaenoyl-CoA ⇌ NADP(-3) + Eicosatetranoyl-coA; (8Z,11Z,14Z,17Z)-eicosatetraenoyl-CoA | cytosol | - | - | -
RE3119 | H+ + NADPH(-4) + 2-trans-7,10,13,16,19-all-cis-docosahexaenoyl-CoA ⇌ NADP(-3) + clupanodonyl CoA; all-cis-7,10,13,16,19-docosapentaenoyl-CoA | cytosol | - | - | -
RE3121 | H+ + NADPH(-4) + 3-oxo-docosa-7,10,13,16,19-all-cis-pentaenoyl-CoA ⇌ NADP(-3) + 3(S)-hydroxy-docosa-7,10,13,16,19-all-cis-pentaenoyl-CoA | cytosol | - | - | -
RE3122 | 3(S)-hydroxy-docosa-7,10,13,16,19-all-cis-pentaenoyl-CoA ⇌ H2O + 2-trans-7,10,13,16,19-all-cis-docosahexaenoyl-CoA | cytosol | - | - | -
fatty-acyl-ACP hydrolase | H2O + Palmitoyl-ACP (n-C16:0ACP) → H+ + Hexadecanoate (n-C16:0) + acyl carrier protein | cytosol | - | 100689207 | -
C160 fatty acid activation | Hexadecanoate (n-C16:0) + CoA + ATP(4-) → AMP(2-) + Diphosphate(3-) + Palmitoyl-CoA (n-C16:0CoA) | cytosol | - | (100751492) or (100752583) or (100760496) or (100773264) or (100762894) or (100774950) or (100754190) or (100752129) or (100765865) or (100754767) | -
fatty-acyl-ACP hydrolase | H2O + Octadecanoyl-ACP (n-C18:0ACP) → H+ + octadecanoate (n-C18:0) + acyl carrier protein | cytosol | 3.1.2.14 | 100689207 | -
C180 fatty acid activation | CoA + ATP(4-) + octadecanoate (n-C18:0) → AMP(2-) + Diphosphate(3-) + Stearoyl-CoA (n-C18:0CoA) | cytosol | - | (100751492) or (100752583) or (100760496) or (100773264) or (100762894) or (100754767) | -
fatty-acid--CoA ligase | CoA + ATP(4-) + pentadecanoate → AMP(2-) + Diphosphate(3-) + pentadecanoyl Coenzyme A | cytosol | - | (100751492) or (100752583) or (100760496) or (100773264) or (100762894) | -
fatty-acid--CoA ligase | CoA + ATP(4-) + margarate → AMP(2-) + Diphosphate(3-) + heptadecanoyl coa | cytosol | - | (100751492) or (100752583) or (100760496) or (100773264) or (100762894) | -
fatty-acid--CoA ligase | CoA + ATP(4-) + trans-vaccenate → AMP(2-) + Diphosphate(3-) + 11-octadecenoylcoa | cytosol | - | (100751492) or (100752583) or (100760496) or (100773264) or (100762894) or (100754767) or (100774950) or (100752129) or (100774029) | -
fatty-acid--CoA ligase | CoA + ATP(4-) + elaidate → AMP(2-) + Diphosphate(3-) + trans-2-octadecenoyl-CoA(4-) | cytosol | - | (100751492) or (100752583) or (100760496) or (100773264) or (100762894) or (100754767) or (100774950) or (100752129) or (100774029) | -
C181 fatty acid activation | CoA + ATP(4-) + octadecenoate (n-C18:1); cis-9-Octadecenoate → AMP(2-) + Diphosphate(3-) + 9-octadecenoyl-CoA; cis-9-Octadecenoyl-CoA | cytosol | - | (100751492) or (100752583) or (100760496) or (100773264) or (100762894) or (100754767) or (100774950) or (100752129) or (100774029) | -
fatty-acid--CoA ligase | CoA + ATP(4-) + linoleate → AMP(2-) + Diphosphate(3-) + linoleic coenzyme A; 9-cis,12-cis-Linoleic CoA | cytosol | 6.2.1.3 | (100751492) or (100752583) or (100760496) or (100773264) or (100762894) or (100754767) | -
fatty-acid--CoA ligase | CoA + ATP(4-) + linoelaidic acid (all trans C18:2) → AMP(2-) + Diphosphate(3-) + linoelaidyl coenzyme A; trans-9,trans-12-Linoleic CoA | cytosol | - | (100751492) or (100752583) or (100760496) or (100773264) or (100762894) or (100754767) | -
fatty-acid--CoA ligase | CoA + ATP(4-) + gamma-linolenate → AMP(2-) + Diphosphate(3-) + Gamma-linolenoyl-CoA(4-); (6Z,9Z,12Z)-Octadecatrienoyl CoA | cytosol | - | (100751492) or (100752583) or (100760496) or (100773264) or (100762894) or (100754767) | -
fatty-acid--CoA ligase | CoA + ATP(4-) + alpha-linolenate → AMP(2-) + Diphosphate(3-) + Alpha-Linolenoyl-CoA; (9Z,12Z,15Z)-9,12,15-Octadecatrienoyl CoA | cytosol | 6.2.1.3 | (100751492) or (100752583) or (100760496) or (100773264) or (100762894) or (100754767) | -
fatty-acid--CoA ligase | CoA + ATP(4-) + arachidate → AMP(2-) + Diphosphate(3-) + arachidyl coenzyme A | cytosol | - | (100751492) or (100752583) or (100760496) or (100773264) or (100762894) | -
fatty-acid--CoA ligase | CoA + ATP(4-) + all-cis-icosa-8,11,14-trienoate → AMP(2-) + Diphosphate(3-) + dihomo-gamma-linolenyl coenzyme A | cytosol | - | (100751492) or (100752583) or (100760496) or (100773264) or (100762894) | -
fatty-acid--CoA ligase | CoA + ATP(4-) + arachidonate → AMP(2-) + Diphosphate(3-) + Arachidonoyl-CoA(4-); all-cis-5,8,11,14-eicosatetraenoyl-CoA | cytosol | 6.2.1.15 | (100751492) or (100752583) or (100760496) or (100773264) or (100762894) or (100754767) or (100774029) | -
fatty-acid--CoA ligase | CoA + ATP(4-) + eicosatetranoic acid → AMP(2-) + Diphosphate(3-) + Eicosatetranoyl-coA; (8Z,11Z,14Z,17Z)-eicosatetraenoyl-CoA | cytosol | - | (100751492) or (100752583) or (100760496) or (100773264) or (100762894) or (100754767) or (100774029) | -
fatty-acid--CoA ligase | CoA + ATP(4-) + timnodonic acid C20:5, n-3 → AMP(2-) + Diphosphate(3-) + Timnodonyl-CoA; cis-eicosa-5,8,11,14,17-pentaenoyl CoA | cytosol | - | (100751492) or (100752583) or (100760496) or (100762894) or (100754767) | -
RE3120 | H+ + Malonyl-CoA + Timnodonyl-CoA; cis-eicosa-5,8,11,14,17-pentaenoyl CoA → CoA + CO2 + 3-oxo-docosa-7,10,13,16,19-all-cis-pentaenoyl-CoA | cytosol | - | - | -
fatty-acid--CoA ligase | CoA + ATP(4-) + adrenic acid; 7Z,10Z,13Z,16Z-docosatetraenoic acid → AMP(2-) + Diphosphate(3-) + adrenyl CoA; 7Z,10Z,13Z,16Z-docosatetraenoyl CoA | cytosol | - | (100774950) or (100754190) or (100752129) or (100765865) or (100765567) or (100774029) | -
fatty-acid--CoA ligase | CoA + ATP(4-) + docosa-4,7,10,13,16-pentaenoic acid → AMP(2-) + Diphosphate(3-) + docosa-4,7,10,13,16-pentaenoyl coenzyme A | cytosol | - | (100774950) or (100754190) or (100752129) or (100765865) or (100765567) or (100774029) | -
fatty-acid--CoA ligase | CoA + ATP(4-) + clupanodonic acid; all-cis-7,10,13,16,19-docosapentaenoic acid → AMP(2-) + Diphosphate(3-) + clupanodonyl CoA; all-cis-7,10,13,16,19-docosapentaenoyl-CoA | cytosol | - | (100774950) or (100754190) or (100752129) or (100765865) or (100765567) or (100774029) | -
fatty-acid--CoA ligase | CoA + ATP(4-) + cervonic acid, C22:6 n-3 → AMP(2-) + Diphosphate(3-) + cervonyl CoA; (4Z,7Z,10Z,13Z,16Z,19Z)-docosa-4,7,10,13,16,19-hexaenoyl CoA | cytosol | - | (100751492) or (100752583) or (100760496) or (100773264) or (100762894) or (100754767) | -
fatty-acid--CoA ligase | CoA + ATP(4-) + Lignocerate; Tetracosanoic acid → AMP(2-) + Diphosphate(3-) + tetracosanoyl-CoA(4-) | cytosol | - | (100751492) or (100773264) or (100762894) or (100774950) or (100754190) or (100752129) or (100765865) or (100765567) or (100774029) | -
fatty-acid--CoA ligase | CoA + ATP(4-) + Tetracosatetraenoic acid (24:4n-6) → AMP(2-) + Diphosphate(3-) + tetracosatetraenoyl coenzyme A | cytosol | - | (100774950) or (100754190) or (100752129) or (100765865) or (100765567) or (100774029) | -
fatty-acid--CoA ligase | CoA + ATP(4-) + tetracosapentaenoic acid, n-6 → AMP(2-) + Diphosphate(3-) + tetracosapentaenoyl coenzyme A, n-6 | cytosol | - | (100774950) or (100754190) or (100752129) or (100765865) or (100765567) or (100774029) | -
fatty-acid--CoA ligase | CoA + ATP(4-) + tetracosapentaenoic acid, n-3 → AMP(2-) + Diphosphate(3-) + tetracosapentaenoyl coenzyme A, n-3 | cytosol | - | (100774950) or (100754190) or (100752129) or (100765865) or (100765567) or (100774029) | -
fatty-acid--CoA ligase | CoA + ATP(4-) + tetracosahexaenoate, n-3 → AMP(2-) + Diphosphate(3-) + Tetracosahexaenoyl-CoA; tetracosa-6,9,12,15,18,21-all-cis-hexaenoyl-CoA | cytosol | - | (100774950) or (100754190) or (100752129) or (100765865) or (100765567) or (100774029) | -
fatty-acid--CoA ligase (octanoate) | CoA + ATP(4-) + octanoate (n-C8:0) → AMP(2-) + Diphosphate(3-) + Octanoyl-CoA (n-C8:0CoA) | cytosol | - | (100751492) or (100752583) | -
Lecithin-cholesterol acyltransferase | cholesterol + Phosphatidylcholine → cholesterol ester + lysophosphatidylcholine | extracellular space | - | 100751451 | -
peroxisomal acyl-CoA thioesterase | H2O + Pristanoyl-CoA; 2,6,10,14-tetramethylpentadecanoyl-CoA → H+ + CoA + pristanate | peroxisome | - | (100773433) or (100761464) | -
RE3076 | H2O + NAD(1-) + Pristanal c ⇌ 2 H+ + NADH(2-) + pristanate | peroxisome | - | - | -
Palmitoyl-CoA:L-carnitine O-palmitoyltransferase Fatty acid metabolism EC:2.3.1.21 | CoA + Malonyl-Carnitin → L-Carnitine + Malonyl-CoA | mitochondrion | - | (100762198) or (100766757) | -
Malonyl-CoA Decarboxylase, mitochondrial | H+ + Malonyl-CoA → CO2 + Acetyl-CoA | mitochondrion | 4.1.1.9 | 100759191 | -
Beta oxidation of long chain fatty acid | H2O + CoA + O2 + NAD(1-) + nervonyl CoA; (Z)-Tetracos-15-enoyl CoA → H+ + Hydrogen peroxide + NADH(2-) + Acetyl-CoA + C22:1 fatty acyl-coa | peroxisome | - | (100689199) and (103161104 or 100754698) and (100757558 or 100753943 or 100754813) | -
carnitine O-acetyltransferase, reverse direction, peroxisomal | Acetyl-CoA + L-Carnitine ⇌ CoA + O-acetylcarnitine | peroxisome | 2.3.1.7 | 100762198 | -
Beta oxidation of long chain fatty acid | H2O + CoA + O2 + NAD(1-) + C22:1 fatty acyl-coa → H+ + Hydrogen peroxide + NADH(2-) + Acetyl-CoA + C20:1 fatty acyl-coa | peroxisome | - | (100689199) and (103161104 or 100754698) and (100757558 or 100753943 or 100754813) | -
Beta oxidation of long chain fatty acid | H2O + CoA + O2 + NAD(1-) + C20:1 fatty acyl-coa → H+ + Hydrogen peroxide + NADH(2-) + Acetyl-CoA + 9-octadecenoyl-CoA; cis-9-Octadecenoyl-CoA | peroxisome | - | (100689199) and (103161104 or 100754698) and (100757558 or 100753943 or 100754813) | -
Beta oxidation of long chain fatty acid | H2O + CoA + O2 + NAD(1-) + Gamma-linolenoyl-CoA(4-); (6Z,9Z,12Z)-Octadecatrienoyl CoA → H+ + Hydrogen peroxide + NADH(2-) + Acetyl-CoA + C16:3 fatty acyl-coa, derived from C18:3 | peroxisome | - | (100689199) and (103161104 or 100754698) and (100757558 or 100753943 or 100754813) | -
Beta oxidation of long chain fatty acid | H2O + CoA + O2 + NADPH(-4) + NAD(1-) + C16:3 fatty acyl-coa, derived from C18:3 → Hydrogen peroxide + NADP(-3) + NADH(2-) + Acetyl-CoA + C14:2 fatty acyl-coa, derived from C18:3 | peroxisome | - | (100689199) and (103161104 or 100754698) and (100757558 or 100753943 or 100754813) and (100759323) | -
Beta oxidation of long chain fatty acid | H2O + CoA + O2 + NAD(1-) + C14:2 fatty acyl-coa, derived from C18:3 → H+ + Hydrogen peroxide + NADH(2-) + Acetyl-CoA + C12:2 fatty acyl-coa, derived from C18:3 | peroxisome | - | (100689199) and (103161104 or 100754698) and (100757558 or 100753943 or 100754813) | -
Beta oxidation of long chain fatty acid | H2O + CoA + NAD(1-) + C12:2 fatty acyl-coa, derived from C18:3 → H+ + NADH(2-) + Acetyl-CoA + C10:1 fatty acyl-coa | peroxisome | - | (103161104 or 100754698) and (100757558 or 100753943 or 100754813) | -
Beta oxidation of long chain fatty acid | H2O + CoA + O2 + NADPH(-4) + NAD(1-) + C10:1 fatty acyl-coa → Octanoyl-CoA (n-C8:0CoA) + Hydrogen peroxide + NADP(-3) + NADH(2-) + Acetyl-CoA | peroxisome | - | (100689199) and (103161104 or 100754698) and (100757558 or 100753943 or 100754813) and (100759323) | -
Octanoyl-CoA:L-carnitine O-octanoyltransferase EC:2.3.1.137 | Octanoyl-CoA (n-C8:0CoA) + L-Carnitine → CoA + octanoyl carnitine | peroxisome | - | - | -
Beta oxidation of long chain fatty acid | H2O + CoA + O2 + NAD(1-) + tetracosapentaenoyl coenzyme A, n-3 → H+ + Hydrogen peroxide + NADH(2-) + Acetyl-CoA + clupanodonyl CoA; all-cis-7,10,13,16,19-docosapentaenoyl-CoA | peroxisome | - | (100689199) and (103161104 or 100754698) and (100757558 or 100753943 or 100754813) | -
Beta oxidation of long chain fatty acid | H2O + CoA + O2 + NAD(1-) + tetracosapentaenoyl coenzyme A, n-6 → H+ + Hydrogen peroxide + NADH(2-) + Acetyl-CoA + docosa-4,7,10,13,16-pentaenoyl coenzyme A | peroxisome | - | (100689199) and (103161104 or 100754698) and (100757558 or 100753943 or 100754813) | -
Beta oxidation of long chain fatty acid | H2O + CoA + O2 + NADPH(-4) + NAD(1-) + docosa-4,7,10,13,16-pentaenoyl coenzyme A → Hydrogen peroxide + NADP(-3) + NADH(2-) + Acetyl-CoA + Arachidonoyl-CoA(4-); all-cis-5,8,11,14-eicosatetraenoyl-CoA | peroxisome | - | (100689199) and (103161104 or 100754698) and (100757558 or 100753943 or 100754813) and (100759323) | -
Beta oxidation of long chain fatty acid | H2O + CoA + O2 + NAD(1-) + Arachidonoyl-CoA(4-); all-cis-5,8,11,14-eicosatetraenoyl-CoA → H+ + Hydrogen peroxide + NADH(2-) + Acetyl-CoA + C18:4 fatty acyl-coa | peroxisome | - | (100689199) and (103161104 or 100754698) and (100757558 or 100753943 or 100754813) | -
Beta oxidation of long chain fatty acid | H2O + CoA + NAD(1-) + C18:4 fatty acyl-coa → H+ + NADH(2-) + Acetyl-CoA + C16:3 fatty acyl-coa, derived from C18:3 | peroxisome | - | (103161104 or 100754698) and (100757558 or 100753943 or 100754813) | -
Palmitoyl-CoA:L-carnitine O-palmitoyltransferase Fatty acid metabolism EC:2.3.1.21 | L-Carnitine + Arachidonoyl-CoA(4-); all-cis-5,8,11,14-eicosatetraenoyl-CoA → CoA + C20:4 carnitine | peroxisome | - | - | -
Beta oxidation of long chain fatty acid | H2O + CoA + O2 + NAD(1-) + Tetracosahexaenoyl-CoA; tetracosa-6,9,12,15,18,21-all-cis-hexaenoyl-CoA → H+ + Hydrogen peroxide + NADH(2-) + Acetyl-CoA + cervonyl CoA; (4Z,7Z,10Z,13Z,16Z,19Z)-docosa-4,7,10,13,16,19-hexaenoyl CoA | peroxisome | - | (100689199) and (103161104 or 100754698) and (100757558 or 100753943 or 100754813) | -
Beta oxidation of long chain fatty acid | H2O + CoA + O2 + NADPH(-4) + NAD(1-) + cervonyl CoA; (4Z,7Z,10Z,13Z,16Z,19Z)-docosa-4,7,10,13,16,19-hexaenoyl CoA → Hydrogen peroxide + NADP(-3) + NADH(2-) + Acetyl-CoA + Timnodonyl-CoA; cis-eicosa-5,8,11,14,17-pentaenoyl CoA | peroxisome | - | (100689199) and (103161104 or 100754698) and (100757558 or 100753943 or 100754813) and (100759323) | -
Beta oxidation of long chain fatty acid | H2O + CoA + O2 + NAD(1-) + tetracosatetraenoyl coenzyme A → H+ + Hydrogen peroxide + NADH(2-) + Acetyl-CoA + adrenyl CoA; 7Z,10Z,13Z,16Z-docosatetraenoyl CoA | peroxisome | - | (100689199) and (103161104 or 100754698) and (100757558 or 100753943 or 100754813) | -
Beta oxidation of long chain fatty acid | H2O + CoA + O2 + NAD(1-) + adrenyl CoA; 7Z,10Z,13Z,16Z-docosatetraenoyl CoA → H+ + Hydrogen peroxide + NADH(2-) + Acetyl-CoA + Arachidonoyl-CoA(4-); all-cis-5,8,11,14-eicosatetraenoyl-CoA | peroxisome | - | (100689199) and (103161104 or 100754698) and (100757558 or 100753943 or 100754813) | -
Beta oxidation of long chain fatty acid | H2O + CoA + O2 + NAD(1-) + Hexacosanoyl-CoA (n-C26:0CoA) → H+ + Hydrogen peroxide + NADH(2-) + Acetyl-CoA + tetracosanoyl-CoA(4-) | peroxisome | - | (100689199) and (103161104 or 100754698) and (100757558 or 100753943 or 100754813) | -
Beta oxidation of long chain fatty acid | H2O + CoA + O2 + NAD(1-) + tetracosanoyl-CoA(4-) → H+ + Hydrogen peroxide + NADH(2-) + Acetyl-CoA + C22:0 fatty acyl-coa | peroxisome | - | (100689199) and (103161104 or 100754698) and (100757558 or 100753943 or 100754813) | -
Beta oxidation of long chain fatty acid | H2O + CoA + O2 + NAD(1-) + C22:0 fatty acyl-coa → H+ + Hydrogen peroxide + NADH(2-) + Acetyl-CoA + arachidyl coenzyme A | peroxisome | - | (100689199) and (103161104 or 100754698) and (100757558 or 100753943 or 100754813) | -
Beta oxidation of long chain fatty acid | H2O + CoA + O2 + NAD(1-) + arachidyl coenzyme A → H+ + Hydrogen peroxide + NADH(2-) + Acetyl-CoA + Stearoyl-CoA (n-C18:0CoA) | peroxisome | - | (100689199) and (103161104 or 100754698) and (100757558 or 100753943 or 100754813) | -
Beta oxidation of long chain fatty acid | H2O + CoA + O2 + NAD(1-) + Stearoyl-CoA (n-C18:0CoA) → H+ + Hydrogen peroxide + NADH(2-) + Acetyl-CoA + Palmitoyl-CoA (n-C16:0CoA) | peroxisome | - | (100689199) and (103161104 or 100754698) and (100757558 or 100753943 or 100754813) | -
acyl-CoA oxidase (hexadecanoyl-CoA), peroxisomal | O2 + Palmitoyl-CoA (n-C16:0CoA) → Hydrogen peroxide + (E)-hexadec-2-enoyl-CoA(4-) | peroxisome | - | 100689199 | -
Beta oxidation of long chain fatty acid | H2O + CoA + O2 + NAD(1-) + Palmitoyl-CoA (n-C16:0CoA) → H+ + Hydrogen peroxide + NADH(2-) + Acetyl-CoA + Tetradecanoyl-CoA (n-C14:0CoA) | peroxisome | - | (100689199) and (103161104 or 100754698) and (100757558 or 100753943 or 100754813) | -
Beta oxidation of long chain fatty acid | H2O + CoA + O2 + NAD(1-) + Tetradecanoyl-CoA (n-C14:0CoA) → H+ + Hydrogen peroxide + NADH(2-) + Acetyl-CoA + Dodecanoyl-CoA (n-C12:0CoA) | peroxisome | - | (100689199) and (103161104 or 100754698) and (100757558 or 100753943 or 100754813) | -
Beta oxidation of long chain fatty acid | H2O + CoA + O2 + NAD(1-) + Dodecanoyl-CoA (n-C12:0CoA) → H+ + Hydrogen peroxide + NADH(2-) + Acetyl-CoA + Decanoyl-CoA (n-C10:0CoA) | peroxisome | - | (100689199) and (103161104 or 100754698) and (100757558 or 100753943 or 100754813) | -
Beta oxidation of long chain fatty acid | H2O + CoA + O2 + NAD(1-) + Decanoyl-CoA (n-C10:0CoA) → Octanoyl-CoA (n-C8:0CoA) + H+ + Hydrogen peroxide + NADH(2-) + Acetyl-CoA | peroxisome | - | (100689199) and (103161104 or 100754698) and (100757558 or 100753943 or 100754813) | -
EC:1.3.3.6 | O2 + Decanoyl-CoA (n-C10:0CoA) → Hydrogen peroxide + trans-Dec-2-enoyl-CoA(4-) | peroxisome | - | - | -
(S)-Hydroxydecanoyl-CoA hydro-lyase Fatty acid elongation in mitochondria / Fatty acid metabolism EC:4.2.1.17 | H2O + trans-Dec-2-enoyl-CoA(4-) → (S)-3-hydroxydecanoyl-CoA(4-) | peroxisome | - | - | -
(S)-Hydroxydecanoyl-CoA:NAD+ oxidoreductase Fatty acid elongation in mitochondria / Fatty acid metabolism EC:1.1.1.211 EC:1.1.1.35 | NAD(1-) + (S)-3-hydroxydecanoyl-CoA(4-) → H+ + NADH(2-) + 3-oxodecanoyl-CoA(4-) | peroxisome | - | - | -
acetyl-CoA C-acetyltransferase (octanoyl-CoA), peroxisomal | CoA + 3-oxodecanoyl-CoA(4-) → Octanoyl-CoA (n-C8:0CoA) + Acetyl-CoA | peroxisome | 2.3.1.16, 2.3.1.9 | (100754813) or (100753943) | -
Palmitoyl-CoA:L-carnitine O-palmitoyltransferase Fatty acid metabolism EC:2.3.1.21 | Palmitoyl-CoA (n-C16:0CoA) + L-Carnitine ⇌ CoA + L-palmitoylcarnitine | peroxisome | 2.3.1.21 | - | -
carnitine O-aceyltransferase, mitochondrial | CoA + O-acetylcarnitine → Acetyl-CoA + L-Carnitine | mitochondrion | 2.3.1.7 | 100762198 | -
Octanoyl-CoA:L-carnitine O-octanoyltransferase EC:2.3.1.137 | CoA + octanoyl carnitine → L-Carnitine + Octanoyl-CoA (n-C8:0CoA) | mitochondrion | - | 100766757 | -
EC:6.2.1.3 | CoA + ATP(4-) + Hexadecenoate (n-C16:1) → Diphosphate(3-) + AMP(2-) + Hexadecenoyl-CoA (n-C16:1CoA) | endoplasmic reticulum | - | - | -
Palmitoyl-CoA:L-carnitine O-palmitoyltransferase Fatty acid metabolism EC:2.3.1.21 | Hexadecenoyl-CoA (n-C16:1CoA) + L-Carnitine ⇌ CoA + Hexadecenoyl carnitine | endoplasmic reticulum | - | - | -
Palmitoyl-CoA hydrolase Fatty acid elongation in mitochondria EC:3.1.2.22 EC:3.1.2.2 | H+ + CoA + arachidonate → H2O + Arachidonoyl-CoA(4-); all-cis-5,8,11,14-eicosatetraenoyl-CoA | peroxisome | - | - | -
Palmitate:CoA ligase (AMP-forming) Fatty acid metabolism EC:6.2.1.3 | CoA + ATP(4-) + Hexadecanoate (n-C16:0) → Diphosphate(3-) + AMP(2-) + Palmitoyl-CoA (n-C16:0CoA) | endoplasmic reticulum | 6.2.1.3 | - | -
Palmitoyl-CoA:L-carnitine O-palmitoyltransferase Fatty acid metabolism EC:2.3.1.21 | L-Carnitine + Palmitoyl-CoA (n-C16:0CoA) ⇌ CoA + L-palmitoylcarnitine | endoplasmic reticulum | 2.3.1.21 | - | -
Palmitoyl-CoA:L-carnitine O-palmitoyltransferase Fatty acid metabolism EC:2.3.1.21 | Malonyl-CoA + L-Carnitine ⇌ CoA + Malonyl-Carnitin | endoplasmic reticulum | - | - | -
Palmitoyl-CoA:L-carnitine O-palmitoyltransferase Fatty acid metabolism EC:2.3.1.21 | CoA + Malonyl-Carnitin → L-Carnitine + Malonyl-CoA | peroxisome | - | - | -
carnitine dimethyl nonanoyl transferase, revsible, peroxisomal | L-Carnitine + 4,8 dimethylnonanoyl-CoA ⇌ CoA + 4,8-dimethylnonanoyl carnitine | peroxisome | - | (100750995) or (100762198) | -
carnitine O-aceyltransferase, peroxisomal | Propanoyl-CoA + L-Carnitine ⇌ CoA + propionyl-carnitine | peroxisome | - | 100762198 | -
transport into the cytosol from peroxisome (carnitine) | propionyl-carnitine [peroxisome] → propionyl-carnitine [cytosol] | several | - | - | -
transport into the mitochondria from cytosol (carnitine) | propionyl-carnitine [cytosol] → propionyl-carnitine [mitochondrion] | several | - | 100765000 | -
carnitine O-aceyltransferase, mitochondrial | CoA + propionyl-carnitine → Propanoyl-CoA + L-Carnitine | mitochondrion | - | 100762198 | -
Palmitoyl-CoA:L-carnitine O-palmitoyltransferase Fatty acid metabolism EC:2.3.1.21 | L-Carnitine + linoleic coenzyme A; 9-cis,12-cis-Linoleic CoA → CoA + Linoleyl carnitine; (9Z,12Z)-9,12-Octadecadienoyl carnitin | peroxisome | - | - | -
Malonyl-CoA Decarboxylase peroxisomal | H+ + Malonyl-CoA → Acetyl-CoA + CO2 | peroxisome | 4.1.1.9 | 100759191 | -
(5-Glutamyl)-peptide:amino-acid 5-glutamyltransferase Arachidonic acid metabolism EC:2.3.2.2 | H2O + leukotriene C4(2-) ⇌ L-glutamate(1-) + leukotriene D4(1-) | cytosol | 3.4.19.14 | - | -
(S)-3-Hydroxyhexadecanoyl-CoA:NAD+ oxidoreductase Fatty acid elongation in mitochondria / Fatty acid metabolism EC:1.1.1.211 EC:1.1.1.35 | NAD(1-) + 3-hydroxyhexadecanoylcoa → H+ + NADH(2-) + 3-oxopalmitoyl-CoA(4-) | mitochondrion | - | - | -
myristoyl-CoA:acetylCoA C-myristoyltransferase Fatty acid elongation in mitochondria / Fatty acid metabolism EC:2.3.1.16 | CoA + 3-oxopalmitoyl-CoA(4-) → Acetyl-CoA + Tetradecanoyl-CoA (n-C14:0CoA) | mitochondrion | - | - | -
EC:6.2.1.3 | CoA + ATP(4-) + Hexadecenoate (n-C16:1) → Diphosphate(3-) + AMP(2-) + (E)-hexadec-2-enoyl-CoA(4-) | endoplasmic reticulum | - | - | -
EC:6.2.1.3 | CoA + ATP(4-) + Hexadecenoate (n-C16:1) → AMP(2-) + Diphosphate(3-) + (E)-hexadec-2-enoyl-CoA(4-) | cytosol | - | - | -
EC:6.2.1.3 | CoA + ATP(4-) + octadecenoate (n-C18:1); cis-9-Octadecenoate → Diphosphate(3-) + AMP(2-) + 9-octadecenoyl-CoA; cis-9-Octadecenoyl-CoA | endoplasmic reticulum | - | - | -
EC:6.2.1.3 | CoA + ATP(4-) + linoleate → Diphosphate(3-) + AMP(2-) + linoleic coenzyme A; 9-cis,12-cis-Linoleic CoA | endoplasmic reticulum | 6.2.1.3 | - | -
Palmitoyl-CoA:L-carnitine O-palmitoyltransferase Fatty acid metabolism EC:2.3.1.21 | L-Carnitine + linoleic coenzyme A; 9-cis,12-cis-Linoleic CoA ⇌ CoA + Linoleyl carnitine; (9Z,12Z)-9,12-Octadecadienoyl carnitin | endoplasmic reticulum | - | - | -
EC:6.2.1.3 | CoA + ATP(4-) + alpha-linolenate → Diphosphate(3-) + AMP(2-) + Gamma-linolenoyl-CoA(4-); (6Z,9Z,12Z)-Octadecatrienoyl CoA | endoplasmic reticulum | - | - | -
EC:6.2.1.3 | CoA + ATP(4-) + gamma-linolenate → Diphosphate(3-) + AMP(2-) + Gamma-linolenoyl-CoA(4-); (6Z,9Z,12Z)-Octadecatrienoyl CoA | endoplasmic reticulum | - | - | -
EC:6.2.1.3 | arachidonate + CoA + ATP(4-) → Diphosphate(3-) + AMP(2-) + Arachidonoyl-CoA(4-); all-cis-5,8,11,14-eicosatetraenoyl-CoA | endoplasmic reticulum | 6.2.1.15 | - | -
Palmitoyl-CoA:L-carnitine O-palmitoyltransferase Fatty acid metabolism EC:2.3.1.21 | L-Carnitine + Arachidonoyl-CoA(4-); all-cis-5,8,11,14-eicosatetraenoyl-CoA ⇌ CoA + C20:4 carnitine | endoplasmic reticulum | - | - | -
peroxisomal acyl-CoA thioesterase | H2O + phytanoyl-CoA(4-) → H+ + CoA + phytanate | peroxisome | - | (100761464) or (100773433) | -
phyt fatty acid activation | CoA + ATP(4-) + phytanate → AMP(2-) + Diphosphate(3-) + phytanoyl-CoA(4-) | peroxisome | 6.2.1.24 | - | -